Reactions with no subsystem in Dethiosulfovibrio peptidovorans DSM 11002 (part 2 of 2)
Subsystem of Dethiosulfovibrio_0 (cgj-tang/MAMBO_MCMC_run), a genome-scale metabolic model of Dethiosulfovibrio peptidovorans DSM 11002. It holds 284 reactions and 217 genes.

reaction | equation | compartment | EC | gene rule | PMID
rxn03046_c0: ATP:guanidinoethyyl-methyl-phosphate phosphotransferase | ATP + Guanidinoethyl methyl phosphate <-> ADP + H+ + N'-Phosphoguanidinoethyl methyl phosphate | cytosol_0 | 2.7.3.7 | fig|469381.5.peg.402 | -
rxn02898_c0: O-Succinylbenzoyl-CoA 1,4-dihydroxy-2-naphthoate-lyase | Succinylbenzoyl-CoA -> CoA + 1-4-Dihydroxy-2-naphthoate | cytosol_0 | 4.1.3.36 | fig|469381.5.peg.1388 | -
rxn10225_c0: isohexadecanoyl-phosphatidate cytidylyltransferase | CTP + 1,2-diisohexadecanoyl-sn-glycerol 3-phosphate <-> PPi + H+ + CDP-1,2-diisohexadecanoylglycerol | cytosol_0 | 2.7.7.41 | fig|469381.5.peg.901 | -
rxn10231_c0: isohexadecanoyl-CDPdiacylglycerol-serine O-phosphatidyltransferase | L-Serine + CDP-1,2-diisohexadecanoylglycerol -> CMP + 2 H+ + Diisohexadecanoylphosphatidylserine | cytosol_0 | 2.7.8.8 | fig|469381.5.peg.1151 | -
rxn10237_c0: isohexadecanoyl-phosphatidylserine decarboxylase | 2 H+ + Diisohexadecanoylphosphatidylserine <-> CO2 + Diisohexadecanoylphosphatidylethanolamine | cytosol_0 | 4.1.1.65 | fig|469381.5.peg.1150 | -
rxn10264_c0: isohexadecanoyl-CDPdiacylglycerol:sn-glycerol-3-phosphate 3-phosphatidyltransferase | Glycerol-3-phosphate + CDP-1,2-diisohexadecanoylglycerol <-> CMP + Diisohexadecanoylphosphatidylglycerophosphate | cytosol_0 | 2.7.8.5 | fig|469381.5.peg.155 | -
rxn10270_c0: isohexadecanoyl-Phosphatidylglycerophosphate phosphohydrolase | H2O + Diisohexadecanoylphosphatidylglycerophosphate -> Phosphate + H+ + Diisohexadecanoylphosphatidylglycerol | cytosol_0 | 3.1.3.27 | fig|469381.5.peg.2391 | -
rxn03463_c0: rxn03463 | CMP-N-acetylneuraminate + GT1a <-> CMP + H+ + GQ1 | cytosol_0 | 2.4.99.8 | fig|469381.5.peg.922 | -
rxn05814_c0: ATP:nucleoside-phosphate phosphotransferase | ATP + Nucleoside phosphate <-> ADP + NDP | cytosol_0 | 2.7.4.4 | fig|469381.5.peg.2294 | -
rxn08308_c0: CDP-diacylglycerol synthetase (n-C14:1) | CTP + 1,2-ditetradec-7-enoyl-sn-glycerol 3-phosphate <-> PPi + H+ + CDP-1,2-ditetradec-7-enoylglycerol | cytosol_0 | 2.7.7.41 | fig|469381.5.peg.901 | -
rxn09110_c0: Phosphatidylglycerol synthase (n-C14:1) | Glycerol-3-phosphate + CDP-1,2-ditetradec-7-enoylglycerol <-> CMP + Phosphatidylglycerophosphate ditetradec-7-enoyl | cytosol_0 | 2.7.8.5 | fig|469381.5.peg.155 | -
rxn09103_c0: phosphatidylglycerol phosphate phosphatase (n-C14:1) | H2O + Phosphatidylglycerophosphate ditetradec-7-enoyl -> Phosphate + H+ + Phosphatidylglycerol ditetradec-7-enoyl | cytosol_0 | 3.1.3.27 | fig|469381.5.peg.2391 | -
rxn09207_c0: Phosphatidylserine syntase (n-C14:1) | L-Serine + CDP-1,2-ditetradec-7-enoylglycerol -> CMP + 2 H+ + phosphatidylserine ditetradec-7-enoyl | cytosol_0 | 2.7.8.8 | fig|469381.5.peg.1151 | -
rxn09199_c0: Phosphatidylserine decarboxylase (n-C14:1) | 2 H+ + phosphatidylserine ditetradec-7-enoyl <-> CO2 + phosphatidylethanolamine ditetradec-7-enoyl | cytosol_0 | 4.1.1.65 | fig|469381.5.peg.1150 | -
rxn05293_c0: 2C methyl D erythritol 2 4 cyclodiphosphate dehydratase | NADH + H+ + 2-C-methyl-D-erythritol2-4-cyclodiphosphate -> H2O + NAD + 1-Hydroxy-2-methyl-2-butenyl 4-diphosphate | cytosol_0 | - | fig|469381.5.peg.904 | -
rxn03185_c0: rxn03185 | CMP-N-acetylneuraminate + GD1a <-> CMP + H+ + GT1b | cytosol_0 | 2.4.99.8 | fig|469381.5.peg.922 | -
rxn02687_c0: rxn02687 | NAD + (R)-Mandelate <-> NADH + H+ + Benzoylformate | cytosol_0 | 1.1.1.379, 1.2.1.- | fig|469381.5.peg.1937 | -
rxn08521_c0: reduced riboflavin NAD oxidoreductase | NADH + 2 H+ + Riboflavin <-> NAD + Reduced riboflavin | cytosol_0 | 1.5.1.30, 1.5.1.41 | fig|469381.5.peg.1759 | -
rxn10060_c0: NAD kinase (dTTP) | NAD + TTP <-> NADP + H+ + dTDP | cytosol_0 | 2.7.1.23 | fig|469381.5.peg.925 | -
rxn12638_c0: methionyl aminopeptidase | H2O + gly-pro-L -> Glycine + L-Proline | cytosol_0 | - | (fig|469381.5.peg.499) or (fig|469381.5.peg.1172) or (fig|469381.5.peg.72) or ((fig|469381.5.peg.1424) or (fig|469381.5.peg.2039)) or ((fig|469381.5.peg.1424) or (fig|469381.5.peg.2039)) | -
rxn05248_c0: FACOAL150(anteiso) | ATP + CoA + fa4 -> PPi + AMP + fa4coa | cytosol_0 | 6.2.1.3 | (fig|469381.5.peg.2405) or (fig|469381.5.peg.1736) | -
rxn10222_c0: isotetradecanoyl-phosphatidate cytidylyltransferase | CTP + 1,2-diisotetradecanoyl-sn-glycerol 3-phosphate <-> PPi + H+ + CDP-1,2-diisotetradecanoylglycerol | cytosol_0 | 2.7.7.41 | fig|469381.5.peg.901 | -
rxn10228_c0: isotetradecanoyl-CDPdiacylglycerol-serine O-phosphatidyltransferase | L-Serine + CDP-1,2-diisotetradecanoylglycerol -> CMP + 2 H+ + Diisotetradecanoylphosphatidylserine | cytosol_0 | 2.7.8.8 | fig|469381.5.peg.1151 | -
rxn10234_c0: isotetradecanoyl-phosphatidylserine decarboxylase | 2 H+ + Diisotetradecanoylphosphatidylserine <-> CO2 + Diisotetradecanoylphosphatidylethanolamine | cytosol_0 | 4.1.1.65 | fig|469381.5.peg.1150 | -
rxn10261_c0: isotetradecanoyl-CDPdiacylglycerol:sn-glycerol-3-phosphate 3-phosphatidyltransferase | Glycerol-3-phosphate + CDP-1,2-diisotetradecanoylglycerol <-> CMP + Diisotetradecanoylphosphatidylglycerophosphate | cytosol_0 | 2.7.8.5 | fig|469381.5.peg.155 | -
rxn10267_c0: isotetradecanoyl-Phosphatidylglycerophosphate phosphohydrolase | H2O + Diisotetradecanoylphosphatidylglycerophosphate -> Phosphate + H+ + Diisotetradecanoylphosphatidylglycerol | cytosol_0 | 3.1.3.27 | fig|469381.5.peg.2391 | -
rxn05938_c0: pyruvate ferredoxin oxidoreductase | CO2 + Acetyl-CoA + H+ + Reducedferredoxin <-> CoA + Pyruvate + Oxidizedferredoxin | cytosol_0 | 1.2.7.1 | fig|469381.5.peg.2301 | -
rxn02185_c0: 2-Acetolactate pyruvate-lyase (carboxylating) | TPP + ALCTT <-> Pyruvate + 2-Hydroxyethyl-ThPP | cytosol_0 | 2.2.1.6 | (fig|469381.5.peg.1761) and (fig|469381.5.peg.1763) | -
rxn03194_c0: (S)-2-Aceto-2-hydroxybutanoate pyruvate-lyase (carboxylating) | 2-Oxobutyrate + 2-Hydroxyethyl-ThPP <-> TPP + 2-Aceto-2-hydroxybutanoate | cytosol_0 | 2.2.1.6 | (fig|469381.5.peg.1763) and (fig|469381.5.peg.1761) | -
rxn05939_c0: 2-oxoglutarate synthase (rev) | CO2 + H+ + Succinyl-CoA + Reducedferredoxin <-> CoA + 2-Oxoglutarate + Oxidizedferredoxin | cytosol_0 | 1.2.7.3 | ((fig|469381.5.peg.2240) or (fig|469381.5.peg.825) or (fig|469381.5.peg.969)) or ((fig|469381.5.peg.827) or (fig|469381.5.peg.967) or (fig|469381.5.peg.2240)) or ((fig|469381.5.peg.826) or (fig|469381.5.peg.968) or (fig|469381.5.peg.2239)) | -
rxn11732_c0: rxn11732 | NAD + 2-Hydroxyglutarate <-> NADH + 2-Oxoglutarate + H+ | cytosol_0 | 1.1.1.95 | fig|469381.5.peg.1490 | -
rxn10432_c0: (S)-alpha-hydroxyglutarate dehydrogenase | NAD + (S)-2-Hydroxyglutarate <-> NADH + 2-Oxoglutarate + H+ | cytosol_0 | 1.1.1.399, 1.1.1.95 | fig|469381.5.peg.1490 | -
rxn03848_c0: Biuret amidohydrolase | H2O + H+ + Biuret <-> CO2 + NH3 + Urea | cytosol_0 | 3.5.1.84 | fig|469381.5.peg.820 | -
rxn00798_c0: D ribose aldose ketose isomerase | D-Ribose <-> D-Ribulose | cytosol_0 | 5.3.1.20 | fig|469381.5.peg.2209 | -
rxn05953_c0: N-Acyl-L-amino-acid amidohydrolase | H2O + N-Acyl-L-amino acid <-> Carboxylic acid + H+ + L-Amino acid | cytosol_0 | 3.5.1.14 | fig|469381.5.peg.1183 | -
rxn07056_c0: rxn07056 | H2O + Amide <-> NH3 + Carboxylic acid | cytosol_0 | 3.5.1.1, 3.5.1.12, 3.5.1.19 | (fig|469381.5.peg.2096) or (fig|469381.5.peg.1966) or (fig|469381.5.peg.1169) or (fig|469381.5.peg.2089) | -
rxn09562_c0: guanylate kinase (GMP:dATP) | H+ + dATP + GMP <-> GDP + dADP | cytosol_0 | - | fig|469381.5.peg.2294 | -
rxn03282_c0: rxn03282 | NAD + 5beta-Cholestane-3alpha,7alpha,26-triol <-> NADH + H+ + 3alpha,7alpha-Dihydroxy-5beta-cholestan-26-al | cytosol_0 | 1.1.1.1 | (fig|469381.5.peg.1344) or (fig|469381.5.peg.1921) or (fig|469381.5.peg.1478) or (fig|469381.5.peg.1393) or (fig|469381.5.peg.593) | -
rxn13784_c0: RNA transcription | -> RNA transcription | cytosol_0 | - | unknown genes and (fig|469381.5.peg.2462) and (fig|469381.5.peg.757) and (fig|469381.5.peg.494) and (fig|469381.5.peg.530) and ((fig|469381.5.peg.559) or (fig|469381.5.peg.1552)) and unknown genes and (fig|469381.5.peg.861) and unknown gene and ((fig|469381.5.peg.528) or (fig|469381.5.peg.529)) | -
rxn02584_c0: N-Methylhexanamide amidohydrolase | H2O + N-Methylhexanamide <-> Methanamine + Hexanoate | cytosol_0 | 3.5.1.39 | fig|469381.5.peg.2390 | -
rxn08306_c0: CDP-diacylglycerol synthetase (n-C12:0) | CTP + 1,2-didodecanoyl-sn-glycerol 3-phosphate <-> PPi + H+ + CDP-1,2-didodecanoylglycerol | cytosol_0 | 2.7.7.41 | fig|469381.5.peg.901 | -
rxn09205_c0: Phosphatidylserine syntase (n-C12:0) | L-Serine + CDP-1,2-didodecanoylglycerol -> CMP + 2 H+ + phosphatidylserine didodecanoyl | cytosol_0 | 2.7.8.8 | fig|469381.5.peg.1151 | -
rxn09197_c0: Phosphatidylserine decarboxylase (n-C12:0) | 2 H+ + phosphatidylserine didodecanoyl <-> CO2 + phosphatidylethanolamine didodecanoyl | cytosol_0 | 4.1.1.65 | fig|469381.5.peg.1150 | -
rxn09108_c0: Phosphatidylglycerol synthase (n-C12:0) | Glycerol-3-phosphate + CDP-1,2-didodecanoylglycerol <-> CMP + Phosphatidylglycerophosphate didodecanoyl | cytosol_0 | 2.7.8.5 | fig|469381.5.peg.155 | -
rxn09101_c0: phosphatidylglycerol phosphate phosphatase (n-C14:0) | H2O + Phosphatidylglycerophosphate didodecanoyl -> Phosphate + H+ + Phosphatidylglycerol didodecanoyl | cytosol_0 | 3.1.3.27 | fig|469381.5.peg.2391 | -
rxn12643_c0: aminopeptidase | H2O + Ala-Leu -> L-Alanine + L-Leucine | cytosol_0 | 3.4.13.18 | (fig|469381.5.peg.499) or (fig|469381.5.peg.1172) or (fig|469381.5.peg.72) or ((fig|469381.5.peg.2039) or (fig|469381.5.peg.1424)) or ((fig|469381.5.peg.1424) or (fig|469381.5.peg.2039)) | -
rxn05872_c0: Secondary_alcohol:NAD+ oxidoreductase | NAD + Secondary alcohol <-> NADH + H+ + Ketone | cytosol_0 | 1.1.1.1 | (fig|469381.5.peg.1478) or (fig|469381.5.peg.1921) or (fig|469381.5.peg.1344) or (fig|469381.5.peg.593) or (fig|469381.5.peg.1393) | -
rxn05251_c0: FACOAL170(anteiso) | ATP + CoA + fa12 -> PPi + AMP + fa12coa | cytosol_0 | 6.2.1.3 | (fig|469381.5.peg.1736) or (fig|469381.5.peg.2405) | -
rxn13782_c0: Protein biosynthesis | -> Protein biosynthesis | cytosol_0 | - | (fig|469381.5.peg.504) and (fig|469381.5.peg.511) and (fig|469381.5.peg.526) and (fig|469381.5.peg.495) and (fig|469381.5.peg.1977) and (fig|469381.5.peg.518) and (fig|469381.5.peg.2407) and (fig|469381.5.peg.149) and (fig|469381.5.peg.1980) and (fig|469381.5.peg.1979) and (fig|469381.5.peg.612) and (fig|469381.5.peg.522) and (fig|469381.5.peg.2334) and (fig|469381.5.peg.507) and (fig|469381.5.peg.1607) and (fig|469381.5.peg.512) and (fig|469381.5.peg.508) and (fig|469381.5.peg.61) and (fig|469381.5.peg.64) and (fig|469381.5.peg.2030) and (fig|469381.5.peg.2029) and (fig|469381.5.peg.841) and (fig|469381.5.peg.2498) and (fig|469381.5.peg.516) and (fig|469381.5.peg.521) and (fig|469381.5.peg.147) and (fig|469381.5.peg.631) and (fig|469381.5.peg.520) and (fig|469381.5.peg.519) and (fig|469381.5.peg.497) and (fig|469381.5.peg.2459) and (fig|469381.5.peg.503) and (fig|469381.5.peg.506) and (fig|469381.5.peg.447) and (fig|469381.5.peg.60) and (fig|469381.5.peg.813) and (fig|469381.5.peg.1642) and (fig|469381.5.peg.2461) and (fig|469381.5.peg.145) and (fig|469381.5.peg.534) and (fig|469381.5.peg.525) and (fig|469381.5.peg.496) and (fig|469381.5.peg.927) and (fig|469381.5.peg.2284) and (fig|469381.5.peg.630) and (fig|469381.5.peg.515) and (fig|469381.5.peg.441) and (fig|469381.5.peg.514) and (fig|469381.5.peg.513) and ((fig|469381.5.peg.871) or (fig|469381.5.peg.872)) and (fig|469381.5.peg.493) and (fig|469381.5.peg.1984) and (fig|469381.5.peg.1992) and (fig|469381.5.peg.929) and (fig|469381.5.peg.2457) and (fig|469381.5.peg.982) and (fig|469381.5.peg.502) and (fig|469381.5.peg.62) and (fig|469381.5.peg.151) and (fig|469381.5.peg.881) and (fig|469381.5.peg.505) and (fig|469381.5.peg.442) and (fig|469381.5.peg.920) and (fig|469381.5.peg.162) and (fig|469381.5.peg.616) and (fig|469381.5.peg.2308) and (fig|469381.5.peg.517) and (fig|469381.5.peg.1974) and (fig|469381.5.peg.835) and (fig|469381.5.peg.2497) and (fig|469381.5.peg.509) and (fig|469381.5.peg.821) and (fig|469381.5.peg.510) and unknown gene and (fig|469381.5.peg.443) and (fig|469381.5.peg.1662) and (fig|469381.5.peg.1983) | -
rxn08310_c0: CDP-diacylglycerol synthetase (n-C16:1) | CTP + 1,2-dihexadec-9-enoyl-sn-glycerol 3-phosphate <-> PPi + H+ + CDP-1,2-dihexadec-9-enoylglycerol | cytosol_0 | 2.7.7.41 | fig|469381.5.peg.901 | -
rxn09209_c0: Phosphatidylserine syntase (n-C16:1) | L-Serine + CDP-1,2-dihexadec-9-enoylglycerol -> CMP + 2 H+ + phosphatidylserine dihexadec-9-enoyl | cytosol_0 | 2.7.8.8 | fig|469381.5.peg.1151 | -
rxn09201_c0: Phosphatidylserine decarboxylase (n-C16:1) | 2 H+ + phosphatidylserine dihexadec-9-enoyl <-> CO2 + phosphatidylethanolamine dihexadec-9enoyl | cytosol_0 | 4.1.1.65 | fig|469381.5.peg.1150 | -
rxn09112_c0: Phosphatidylglycerol synthase (n-C16:1) | Glycerol-3-phosphate + CDP-1,2-dihexadec-9-enoylglycerol <-> CMP + Phosphatidylglycerophosphate dihexadec-9-enoyl | cytosol_0 | 2.7.8.5 | fig|469381.5.peg.155 | -
rxn09105_c0: phosphatidylglycerol phosphate phosphatase (n-C16:1) | H2O + Phosphatidylglycerophosphate dihexadec-9-enoyl -> Phosphate + H+ + Phosphatidylglycerol dihexadec-9-enoyl | cytosol_0 | 3.1.3.27 | fig|469381.5.peg.2391 | -
rxn10224_c0: anteisopentadecanoyl-phosphatidate cytidylyltransferase | CTP + 1,2-dianteisopentadecanoyl-sn-glycerol 3-phosphate <-> PPi + H+ + CDP-1,2-dianteisopentadecanoylglycerol | cytosol_0 | 2.7.7.41 | fig|469381.5.peg.901 | -
rxn10230_c0: anteisopentadecanoyl-CDPdiacylglycerol-serine O-phosphatidyltransferase | L-Serine + CDP-1,2-dianteisopentadecanoylglycerol -> CMP + 2 H+ + Dianteisopentadecanoylphosphatidylserine | cytosol_0 | 2.7.8.8 | fig|469381.5.peg.1151 | -
rxn10236_c0: anteisopentadecanoyl-phosphatidylserine decarboxylase | 2 H+ + Dianteisopentadecanoylphosphatidylserine <-> CO2 + Dianteisopentadecanoylphosphatidylethanolamine | cytosol_0 | 4.1.1.65 | fig|469381.5.peg.1150 | -
rxn10263_c0: anteisopentadecanoyl-CDPdiacylglycerol:sn-glycerol-3-phosphate 3-phosphatidyltransferase | Glycerol-3-phosphate + CDP-1,2-dianteisopentadecanoylglycerol <-> CMP + Dianteisopentadecanoylphosphatidylglycerophosphate | cytosol_0 | 2.7.8.5 | fig|469381.5.peg.155 | -
rxn10269_c0: anteisopentadecanoyl-Phosphatidylglycerophosphate phosphohydrolase | H2O + Dianteisopentadecanoylphosphatidylglycerophosphate -> Phosphate + H+ + Dianteisopentadecanoylphosphatidylglycerol | cytosol_0 | 3.1.3.27 | fig|469381.5.peg.2391 | -
rxn02131_c0: Sepiapterin aminohydrolase | H2O + H+ + Sepiapterin <-> NH3 + Xanthopterin-B2 | cytosol_0 | 3.5.4.24 | (fig|469381.5.peg.399) or (fig|469381.5.peg.812) | -
rxn09450_c0: fatty-acid--CoA ligase (hexadecenoate), peroxisomal | ATP + CoA + hexadecenoate -> PPi + AMP + Hexadecenoyl-CoA | cytosol_0 | - | (fig|469381.5.peg.2405) or (fig|469381.5.peg.1736) | -
rxn02737_c0: UDPglucosamine 4-epimerase | UDP-glucosamine <-> UDP-galactosamine | cytosol_0 | 5.1.3.16 | fig|469381.5.peg.1036 | -
rxn00265_c0: citrate oxaloacetate lyase forming acetate from the pro S carboxymethyl group of citrate | Citrate <-> Acetate + Oxaloacetate | cytosol_0 | 4.1.3.6 | ((fig|469381.5.peg.1789) or (fig|469381.5.peg.1909) or (fig|469381.5.peg.1788)) or ((fig|469381.5.peg.1787) or (fig|469381.5.peg.1910)) or ((fig|469381.5.peg.1796) or (fig|469381.5.peg.1908)) | -
rxn02187_c0: 2-Acetolactate methylmutase | ALCTT <-> 2-Oxo-3-hydroxyisovalerate | cytosol_0 | 5.4.99.3 | fig|469381.5.peg.1762 | -
rxn04132_c0: rxn04132 | H2O + 5-Hydroxyisourate -> CO2 + H+ + (R)-Allantoin | cytosol_0 | - | unknown gene | -
rxn03378_c0: Se-Adenosylselenohomocysteine hydrolase | H2O + Se-Adenosylselenohomocysteine <-> Adenosine + Selenohomocysteine | cytosol_0 | 3.3.1.1 | fig|469381.5.peg.45 | -
rxn00559_c0: D mannose 6 phosphate aldose ketose isomerase | D-mannose-6-phosphate <-> D-fructose-6-phosphate | cytosol_0 | 5.3.1.8 | fig|469381.5.peg.219 | -
rxn00558_c0: D glucose 6 phosphate aldose ketose isomerase | D-glucose-6-phosphate <-> D-fructose-6-phosphate | cytosol_0 | 5.3.1.9 | fig|469381.5.peg.54 | -
rxn00550_c0: beta D fructose 2 6 bisphosphate 2 phosphohydrolase | H2O + D-Fructose 2,6-bisphosphate <-> Phosphate + 2 H+ + D-fructose-6-phosphate | cytosol_0 | 3.1.3.46 | fig|469381.5.peg.598 | -
rxn04032_c0: cyclic-imide amidohydrolase (decyclicizing) | H2O + Maleimide <-> H+ + Maleamate | cytosol_0 | 3.5.2.16 | fig|469381.5.peg.2083 | -
rxn06197_c0: ATP:protein-L-histidine N(pi)-phosphotransferase | ATP + Protein histidine <-> ADP + H+ + Protein N-pros-phosphohistidine | cytosol_0 | 2.7.13.1 | fig|469381.5.peg.2306 | -
rxn05247_c0: FACOAL140(ISO) | ATP + CoA + fa1 -> PPi + AMP + fa1coa | cytosol_0 | 6.2.1.3 | (fig|469381.5.peg.1736) or (fig|469381.5.peg.2405) | -
rxn08312_c0: CDP-diacylglycerol synthetase (n-C18:1) | CTP + 1,2-dioctadec-11-enoyl-sn-glycerol 3-phosphate <-> PPi + H+ + CDP-1,2-dioctadec-11-enoylglycerol | cytosol_0 | 2.7.7.41 | fig|469381.5.peg.901 | -
rxn09114_c0: Phosphatidylglycerol synthase (n-C18:1) | Glycerol-3-phosphate + CDP-1,2-dioctadec-11-enoylglycerol <-> CMP + Phosphatidylglycerophosphate dioctadec-11-enoyl | cytosol_0 | 2.7.8.5 | fig|469381.5.peg.155 | -
rxn09107_c0: phosphatidylglycerol phosphate phosphatase (n-C18:1) | H2O + Phosphatidylglycerophosphate dioctadec-11-enoyl -> Phosphate + H+ + Phosphatidylglycerol dioctadec-11-enoyl | cytosol_0 | 3.1.3.27 | fig|469381.5.peg.2391 | -
rxn09211_c0: Phosphatidylserine syntase (n-C18:1) | L-Serine + CDP-1,2-dioctadec-11-enoylglycerol -> CMP + 2 H+ + phosphatidylserine dioctadec-11-enoyl | cytosol_0 | 2.7.8.8 | fig|469381.5.peg.1151 | -
rxn09203_c0: Phosphatidylserine decarboxylase (n-C18:1) | 2 H+ + phosphatidylserine dioctadec-11-enoyl <-> CO2 + phosphatidylethanolamine dioctadec-11-enoyl | cytosol_0 | 4.1.1.65 | fig|469381.5.peg.1150 | -
rxn06750_c0: rxn06750 | CMP-N-acetylneuraminate + GM2 <-> CMP + H+ + GD2 | cytosol_0 | 2.4.99.8 | fig|469381.5.peg.922 | -
rxn08309_c0: CDP-diacylglycerol synthetase (n-C16:0) | CTP + 1,2-dihexadecanoyl-sn-glycerol 3-phosphate <-> PPi + H+ + CDP-1,2-dihexadecanoylglycerol | cytosol_0 | 2.7.7.41 | fig|469381.5.peg.901 | -
rxn09111_c0: Phosphatidylglycerol synthase (n-C16:0) | Glycerol-3-phosphate + CDP-1,2-dihexadecanoylglycerol <-> CMP + Phosphatidylglycerophosphate dihexadecanoyl | cytosol_0 | 2.7.8.5 | fig|469381.5.peg.155 | -
rxn09104_c0: phosphatidylglycerol phosphate phosphatase (n-C16:0) | H2O + Phosphatidylglycerophosphate dihexadecanoyl -> Phosphate + H+ + Phosphatidylglycerol dihexadecanoyl | cytosol_0 | 3.1.3.27 | fig|469381.5.peg.2391 | -
rxn09208_c0: Phosphatidylserine syntase (n-C16:0) | L-Serine + CDP-1,2-dihexadecanoylglycerol -> CMP + 2 H+ + phosphatidylserine dihexadecanoyl | cytosol_0 | 2.7.8.8 | fig|469381.5.peg.1151 | -
rxn09200_c0: Phosphatidylserine decarboxylase (n-C16:0) | 2 H+ + phosphatidylserine dihexadecanoyl <-> CO2 + phosphatidylethanolamine dihexadecanoyl | cytosol_0 | 4.1.1.65 | fig|469381.5.peg.1150 | -
rxn00743_c0: Glycerone phosphate phosphohydrolase (alkaline optimum) | H2O + Glycerone-phosphate -> Phosphate + Glycerone | cytosol_0 | 3.1.3.1, 3.1.3.2 | fig|469381.5.peg.1015 | -
rxn05252_c0: FACOAL170(ISO) | ATP + CoA + fa11 -> PPi + AMP + fa11coa | cytosol_0 | 6.2.1.3 | (fig|469381.5.peg.2405) or (fig|469381.5.peg.1736) | -
rxn02362_c0: cyclic 2,3-diphosphoglycerate synthase | ATP + DPG <-> ADP + Phosphate + H+ + cDPG | cytosol_0 | 4.6.1.- | fig|469381.5.peg.857 | -
rxn06728_c0: CMP N acetylneuraminate alpha N acetylneuraminyl 2 3 beta D galactoside alpha 2 8 N acetylneuraminyltransferase | CMP-N-acetylneuraminate + alpha-N-Acetylneuraminyl-2,3-beta-D-galactosyl-R <-> CMP + H+ + alpha-N-Acetylneuraminyl-2,8-alpha-N-acetylneuraminyl-2,3-beta-D- galactosyl-R | cytosol_0 | 2.4.99.8 | fig|469381.5.peg.922 | -
rxn02391_c0: Lysolecithin 2,3-acylmutase | 3-Lysolecithin <-> 2-Lysolecithin | cytosol_0 | 5.4.1.1 | fig|469381.5.peg.2008 | -
rxn05249_c0: FACOAL150(ISO) | ATP + CoA + fa3 -> PPi + AMP + fa3coa | cytosol_0 | 6.2.1.3 | (fig|469381.5.peg.2405) or (fig|469381.5.peg.1736) | -
rxn10223_c0: isopentadecanoyl-phosphatidate cytidylyltransferase | CTP + 1,2-diisopentadecanoyl-sn-glycerol 3-phosphate <-> PPi + H+ + CDP-1,2-diisopentadecanoylglycerol | cytosol_0 | 2.7.7.41 | fig|469381.5.peg.901 | -
rxn10262_c0: isopentadecanoyl-CDPdiacylglycerol:sn-glycerol-3-phosphate 3-phosphatidyltransferase | Glycerol-3-phosphate + CDP-1,2-diisopentadecanoylglycerol <-> CMP + Diisopentadecanoylphosphatidylglycerophosphate | cytosol_0 | 2.7.8.5 | fig|469381.5.peg.155 | -
rxn10268_c0: isopentadecanoyl-Phosphatidylglycerophosphate phosphohydrolase | H2O + Diisopentadecanoylphosphatidylglycerophosphate -> Phosphate + H+ + Diisopentadecanoylphosphatidylglycerol | cytosol_0 | 3.1.3.27 | fig|469381.5.peg.2391 | -
rxn10229_c0: isopentadecanoyl-CDPdiacylglycerol-serine O-phosphatidyltransferase | L-Serine + CDP-1,2-diisopentadecanoylglycerol -> CMP + 2 H+ + Diisopentadecanoylphosphatidylserine | cytosol_0 | 2.7.8.8 | fig|469381.5.peg.1151 | -
rxn10235_c0: isopentadecanoyl-phosphatidylserine decarboxylase | 2 H+ + Diisopentadecanoylphosphatidylserine <-> CO2 + Diisopentadecanoylphosphatidylethanolamine | cytosol_0 | 4.1.1.65 | fig|469381.5.peg.1150 | -
rxn01241_c0: Dihydrolipoamide:NAD+ oxidoreductase | NAD + Dihydrolipoamide <-> NADH + H+ + Lipoamide | cytosol_0 | 1.8.1.4 | (fig|469381.5.peg.96) or (fig|469381.5.peg.1840) | -
rxn06690_c0: UDPgalactose D galactosyl 1 4 beta D glucosyl R beta 1 3 galactosyltransferase | UDP-galactose + D-Galactosyl-1,4-beta-D-glucosyl-R <-> UDP + D-Galactosyl-1,3-beta-D-galactosyl-1,4-beta-D-glucosyl-R | cytosol_0 | 2.4.1.179 | fig|469381.5.peg.236 | -
rxn14300_c0: acyl-CoA:pseudotropine O-acyltransferase | Pseudotropine + Acyl-CoA <-> CoA + H+ + O-Acylpseudotropine | cytosol_0 | 2.3.1.186 | (fig|469381.5.peg.1532) or (fig|469381.5.peg.1531) | -
rxn00794_c0: Biotin-amide amidohydrolase | H2O + Biotin amide <-> NH3 + BIOT | cytosol_0 | 3.5.1.12 | (fig|469381.5.peg.1169) or (fig|469381.5.peg.2089) or (fig|469381.5.peg.2096) or (fig|469381.5.peg.1966) | -
rxn10052_c0: adenylate kinase (Inorganic triphosphate) | AMP + Triphosphate <-> ADP + PPi | cytosol_0 | - | fig|469381.5.peg.500 | -
rxn04133_c0: rxn04133 | H2O + 5-Hydroxyisourate -> CO2 + H+ + Allantoin | cytosol_0 | - | unknown gene | -
rxn01952_c0: rxn01952 | Phosphate + N-Acetyl-D-mannosamine <-> H2O + N-Acetylmannosamine 6-phosphate | cytosol_0 | 3.1.3.- | fig|469381.5.peg.705 | -
rxn01819_c0: Nomega Nomega dimethyl L arginine dimethylamidohydrolase | H2O + NG,NG-Dimethyl-L-arginine -> Citrulline + (CH3)2NH | cytosol_0 | 3.5.3.18 | fig|469381.5.peg.1073 | -
rxn00231_c0: Acetamide amidohydrolase | H2O + Acetamide -> NH3 + Acetate | cytosol_0 | 3.5.1.4 | fig|469381.5.peg.2266 | -
rxn00950_c0: Cystathionine L-homocysteine-lyase (deaminating) | H2O + Cystathionine -> NH3 + Pyruvate + Homocysteine | cytosol_0 | 4.4.1.8 | fig|469381.5.peg.1400 | -
rxn06759_c0: rxn06759 | CMP-N-acetylneuraminate + GM1 <-> CMP + H+ + GD1b | cytosol_0 | 2.4.99.8 | fig|469381.5.peg.922 | -
rxn08307_c0: CDP-diacylglycerol synthetase (n-C14:0) | CTP + 1,2-ditetradecanoyl-sn-glycerol 3-phosphate <-> PPi + H+ + CDP-1,2-ditetradecanoylglycerol | cytosol_0 | 2.7.7.41 | fig|469381.5.peg.901 | -
rxn09206_c0: Phosphatidylserine syntase (n-C14:0) | L-Serine + CDP-1,2-ditetradecanoylglycerol -> CMP + 2 H+ + phosphatidylserine ditetradecanoyl | cytosol_0 | 2.7.8.8 | fig|469381.5.peg.1151 | -
rxn09198_c0: Phosphatidylserine decarboxylase (n-C14:0) | 2 H+ + phosphatidylserine ditetradecanoyl <-> CO2 + phosphatidylethanolamine ditetradecanoyl | cytosol_0 | 4.1.1.65 | fig|469381.5.peg.1150 | -
rxn09109_c0: Phosphatidylglycerol synthase (n-C14:0) | Glycerol-3-phosphate + CDP-1,2-ditetradecanoylglycerol <-> CMP + Phosphatidylglycerophosphate ditetradecanoyl | cytosol_0 | 2.7.8.5 | fig|469381.5.peg.155 | -
rxn09102_c0: phosphatidylglycerol phosphate phosphatase (n-C14:0) | H2O + Phosphatidylglycerophosphate ditetradecanoyl -> Phosphate + H+ + Phosphatidylglycerol ditetradecanoyl | cytosol_0 | 3.1.3.27 | fig|469381.5.peg.2391 | -
rxn06517_c0: S-Alkyl-L-cysteine S-oxide alkyl-sulfenate-lyase | S-Alkyl-L-cysteine S-oxide <-> Dehydroalanine + Alkyl sulfenate | cytosol_0 | 4.4.1.4 | fig|469381.5.peg.1400 | -
rxn09448_c0: fatty-acid--CoA ligase (octadecenoate) | ATP + CoA + octadecenoate -> PPi + AMP + Octadecenoyl-CoA | cytosol_0 | - | (fig|469381.5.peg.1736) or (fig|469381.5.peg.2405) | -
rxn00905_c0: 2 dehydropantoate formaldehyde lyase 3 methyl 2 oxobutanoate forming | 2-Dehydropantoate <-> Formaldehyde + 3-Methyl-2-oxobutanoate | cytosol_0 | 2.1.2.11, 4.1.2.12 | fig|469381.5.peg.1699 | -
rxn03618_c0: formaldehyde:NAD+ oxidoreductase (mycothiol-formylating) | NAD + Formaldehyde + Mycothiol <-> NADH + H+ + S-Formylmycothiol | cytosol_0 | 1.2.1.-, 1.2.1.66 | fig|469381.5.peg.1937 | -
rxn08129_c0: Amylomaltase (maltohexaose) | Maltose + Maltohexaose <-> D-Glucose + Maltoheptaose | cytosol_0 | 2.4.1.25 | fig|469381.5.peg.1890 | -
rxn00013_c0: D-Glucose-1-phosphate:D-glucose-1-phosphate 6-phosphotransferase | 2 H+ + 2 Glucose-1-phosphate <-> D-Glucose + D-glucose-1,6-biphosphate | cytosol_0 | 2.7.1.41 | fig|469381.5.peg.1088 | -
rxn00223_c0: D glucose aldose ketose isomerase | D-Glucose <-> D-Fructose | cytosol_0 | 5.3.1.5 | fig|469381.5.peg.54 | -
rxn03891_c0: trans-hexaprenyltranstransferase | Isopentenyldiphosphate + all-trans-Hexaprenyl diphosphate -> PPi + H+ + all-trans-Heptaprenyl diphosphate | cytosol_0 | 2.5.1.-, 2.5.1.30 | unknown gene | -
rxn12008_c0: rxn12008 | Isopentenyldiphosphate + all-trans-Heptaprenyl diphosphate -> PPi + H+ + Farnesylfarnesylgeraniol | cytosol_0 | 2.5.1.- | unknown gene | -
rxn08801_c0: Lysophospholipase L1 (2-acylglycerophosphotidate, n-C18:0) (periplasm) | H+ + Glycerol-3-phosphate + ocdca -> H2O + 1-octadecanoyl-sn-glycerol 3-phosphate | cytosol_0 | 3.1.1.5 | unknown gene | -
rxn09149_c0: Phospholipase A2 (phosphatidate, n-C18:0) (periplasm) | 2 H+ + ocdca + 1-octadecanoyl-sn-glycerol 3-phosphate -> H2O + 1,2-dioctadecanoyl-sn-glycerol 3-phosphate | cytosol_0 | 3.1.1.4 | unknown gene | -
rxn08311_c0: CDP-diacylglycerol synthetase (n-C18:0) | CTP + 1,2-dioctadecanoyl-sn-glycerol 3-phosphate <-> PPi + H+ + CDP-1,2-dioctadecanoylglycerol | cytosol_0 | 2.7.7.41 | fig|469381.5.peg.901 | -
rxn09210_c0: Phosphatidylserine syntase (n-C18:0) | L-Serine + CDP-1,2-dioctadecanoylglycerol -> CMP + 2 H+ + phosphatidylserine dioctadecanoyl | cytosol_0 | 2.7.8.8 | fig|469381.5.peg.1151 | -
rxn09202_c0: Phosphatidylserine decarboxylase (n-C18:0) | 2 H+ + phosphatidylserine dioctadecanoyl <-> CO2 + phosphatidylethanolamine dioctadecanoyl | cytosol_0 | 4.1.1.65 | fig|469381.5.peg.1150 | -
rxn09113_c0: Phosphatidylglycerol synthase (n-C18:0) | Glycerol-3-phosphate + CDP-1,2-dioctadecanoylglycerol <-> CMP + Phosphatidylglycerophosphate dioctadecanoyl | cytosol_0 | 2.7.8.5 | fig|469381.5.peg.155 | -
rxn09106_c0: phosphatidylglycerol phosphate phosphatase (n-C18:0) | H2O + Phosphatidylglycerophosphate dioctadecanoyl -> Phosphate + H+ + Phosphatidylglycerol dioctadecanoyl | cytosol_0 | 3.1.3.27 | fig|469381.5.peg.2391 | -
rxn12225_c0: 2-octaprenylphenol hydroxylase | O2 + 2 2-Octaprenylphenol -> 2 2-Octaprenyl-6-hydroxyphenol | cytosol_0 | - | unknown gene | -
rxn12224_c0: 2-octaprenyl-6-methoxyphenol hydroxylase | O2 + 2-Octaprenyl-6-methoxyphenol -> H2O + 2-Octaprenyl-6-methoxy-1,4-benzoquinone | cytosol_0 | - | unknown gene | -
rxn00137_c0: Adenosine 3 5 bisphosphate 3 phosphohydrolase | H2O + Adenosine 3-5-bisphosphate -> Phosphate + AMP | cytosol_0 | 3.1.3.7 | unknown gene | -
rxn08708_c0: LPS heptose kinase I (LPS core synthesis) | ATP + heptosyl-heptosyl-kdo2-lipidA -> ADP + 4 H+ + phospho-heptosyl-heptosyl-kdo2-lipidA | cytosol_0 | - | unknown gene | -
rxn08712_c0: heptosyltransferase III (LPS core synthesis) | ADP-L-glycero-D-manno-heptose + phospho-heptosyl-heptosyl-kdo2-lipidA -> ADP + heptosyl-phospho-heptosyl-heptosyl-kdo2-lipidA | cytosol_0 | - | unknown gene | -
rxn08709_c0: LPS heptose kinase II (LPS core synthesis) | ATP + heptosyl-phospho-heptosyl-heptosyl-kdo2-lipidA -> ADP + H+ + phospho-heptosyl-phospho-heptosyl-heptosyl-kdo2-lipidA | cytosol_0 | - | unknown gene | -
rxn08954_c0: 3-deoxy-D-manno-octulosonic acid transferase III (LPS core biosynthesis) | CMP-KDO + phospho-heptosyl-phospho-heptosyl-heptosyl-kdo2-lipidA -> CMP + H+ + kdo-phospho-heptosyl-phospho-heptosyl-heptosyl-kdo2-lipidA | cytosol_0 | - | unknown gene | -
rxn09225_c0: rhamnosyltransferase I (LPS core biosynthesis) | 4 H+ + dTDP-rhamnose + kdo-phospho-heptosyl-phospho-heptosyl-heptosyl-kdo2-lipidA -> dTDP + inner core oligosaccharide lipid A | cytosol_0 | - | unknown gene | -
rxn08618_c0: glucosyltransferase I (LPS core synthesis) | UDP-glucose + inner core oligosaccharide lipid A -> UDP + 4 H+ + glucosyl-inner core oligosaccharide lipid A | cytosol_0 | - | unknown gene | -
rxn08583_c0: galactosyltransferase I (LPS core synthesis) | UDP-glucose + glucosyl-inner core oligosaccharide lipid A -> UDP + galactosyl-glucosyl-inner core oligosaccharide lipid A | cytosol_0 | - | unknown gene | -
rxn08619_c0: glucosyltransferase II (LPS core synthesis) | UDP-glucose + galactosyl-glucosyl-inner core oligosaccharide lipid A -> UDP + glucosyl-galactosyl-glucosyl-inner core oligosaccharide lipid A | cytosol_0 | - | unknown gene | -
rxn08620_c0: glucosyltransferase III (LPS core synthesis) | UDP-glucose + glucosyl-galactosyl-glucosyl-inner core oligosaccharide lipid A -> UDP + glucosyl-glucosyl-galactosyl-glucosyl-inner core oligosaccharide lipid A | cytosol_0 | - | unknown gene | -
rxn08713_c0: heptosyltransferase IV (LPS core synthesis) | ADP-L-glycero-D-manno-heptose + glucosyl-glucosyl-galactosyl-glucosyl-inner core oligosaccharide lipid A -> ADP + core oligosaccharide lipid A | cytosol_0 | - | unknown gene | -
rxn02268_c0: (S)-2-methylbutanoyl-CoA:oxygen 2,3-oxidoreductase | 2 H2O + 2 Tiglyl-CoA -> O2 + 2 2-Methylbutyryl-CoA | cytosol_0 | 1.3.99.2 | unknown gene | -
rxn10482_c0: cob(II)yrinic acid a,c-diamide reductase | NAD + H+ + 2 Cob(I)yrinate diamide -> NADH + 2 Cob(II)yrinate diamide | cytosol_0 | - | unknown gene | -
rxn08528_c0: fumarate reductase | Fumarate + 2-Demethylmenaquinol 8 -> Succinate + 2-Demethylmenaquinone 8 | cytosol_0 | 1.3.99.1 | unknown gene | -
rxn08180_c0: Biotin synthase | S-Adenosyl-L-methionine + S + Dethiobiotin -> L-Methionine + H+ + BIOT + 5'-Deoxyadenosine | cytosol_0 | 2.8.1.6 | fig|469381.5.peg.1066 | -
rxn05733_c0: O3 acetyl L serine thiosulfate 2 amino 2 carboxyethyltransferase reducing L cysteine forming | H2S2O3 + O-Acetyl-L-serine + trdrd -> Acetate + H+ + Sulfite + L-Cysteine + trdox | cytosol_0 | 2.5.1.47, 2.5.1.49 | fig|469381.5.peg.1730 | -
rxn07438_c0: peptide-methionine:thioredoxin-disulfide S-oxidoreductase | H2O + trdox + Peptide-L-methionine <-> trdrd + Peptide-L-methionine (R)-S-oxide | cytosol_0 | 1.8.4.12 | fig|469381.5.peg.434 | -
rxn09296_c0: hydrogen peroxide reductase (thioredoxin) | H2O2 + trdrd -> 2 H2O + trdox | cytosol_0 | 1.11.1.- | fig|469381.5.peg.107 | -
rxn06672_c0: biotin-carboxyl-carrier-protein:carbon-dioxide ligase (ADP-forming) | ATP + H2CO3 + Holo-[carboxylase] <-> ADP + Phosphate + H+ + Carboxybiotin-carboxyl-carrier protein | cytosol_0 | 6.3.4.14 | (fig|469381.5.peg.2454) and unknown genes | -
rxn06673_c0: Acetyl-CoA:carbon-dioxide ligase (ADP-forming) | Acetyl-CoA + Carboxybiotin-carboxyl-carrier protein -> Malonyl-CoA + Holo-[carboxylase] | cytosol_0 | 6.4.1.2 | (fig|469381.5.peg.890) and (fig|469381.5.peg.890) | -
rxn08336_c0: dihydroorotic acid (menaquinone-8) | S-Dihydroorotate + Menaquinone 8 -> Orotate + Menaquinol 8 | cytosol_0 | 1.3.3.1 | ((fig|469381.5.peg.636) or (fig|469381.5.peg.767)) and unknown gene | -
rxn13648_c0: nitrite Reductase (Menaquinole-8, periplasm) | 2 H+ + Nitrite + 3 Menaquinol 8 -> 2 H2O + NH3 + 3 Menaquinone 8 | cytosol_0 | - | unknown gene | -
rxn08615_c0: glycogen synthase (ADPGlc) | ADPglucose + glycogen(n-1) <-> ADP + Glycogen | cytosol_0 | 2.4.1.21 | fig|469381.5.peg.1888 | -
rxn05740_c0: 1 4 alpha glucan branching enzyme | Phosphate + Glycogen <-> Glucose-1-phosphate + glycogen(n-1) | cytosol_0 | - | fig|469381.5.peg.1889 | -
rxn06372_c0: S Adenosyl L methionine unsaturated phospholipid methyltransferase methenylating | S-Adenosyl-L-methionine + Phospholipid olefinic fatty acid <-> S-Adenosyl-homocysteine + H+ + Phospholipid methylene fatty acid | cytosol_0 | 2.1.1.16 | fig|469381.5.peg.1182 | -
rxn04051_c0: precorrin-6Y C5,15-methyltransferase (decarboxylating) | CO2 + 2 S-Adenosyl-homocysteine + H+ + Cobalt-precorrin 8 -> 2 S-Adenosyl-L-methionine + Cobalt-precorrin 6B | cytosol_0 | 2.1.1.132 | unknown gene | -
rxn13661_c0: S-adenosylmethione:2-demthylmenaquinone methyltransferase (menaquinone 7) | S-Adenosyl-homocysteine + H+ + Menaquinone 7 -> S-Adenosyl-L-methionine + 2dmmq7 | cytosol_0 | - | unknown gene | -
rxn05267_c0: 1 4 dihydroxy 2 naphthoate octaprenyltransferase | NADH + CO2 + PPi + H+ + 2dmmq7 -> NAD + 1-4-Dihydroxy-2-naphthoate + all-trans-Heptaprenyl diphosphate | cytosol_0 | - | unknown gene | -
rxn04046_c0: Cobalt precorrin 2 C20 methyltransferase | S-Adenosyl-homocysteine + Cobalt-precorrin 3 -> S-Adenosyl-L-methionine + 2 H+ + Cobalt-precorrin 2 | cytosol_0 | 2.1.1.151 | unknown gene | -
rxn04049_c0: precorrin-5 C1-methyltransferase | S-Adenosyl-homocysteine + H+ + Acetaldehyde + Cobalt-precorrin 6 -> H2O + S-Adenosyl-L-methionine + Cobalt-precorrin 5 | cytosol_0 | 2.1.1.- | unknown gene | -